1176.0 (lanl/friendlyNets): Biotin metabolism
Organism: Aphanizomenon flos-aquae
7 reactions and 4 genes.
The model file names no subsystems; reactions are grouped by the subsystem or pathway that their identifiers have in BiGG, VMH, KEGG or MetaCyc, so a group may be only a fragment of its pathway.

- BIOT + ATP → PPi + Biotinyl-5-AMP in the cytosol. Biotin:CoA ligase (AMP-forming) (EC 6.2.1.11, 6.3.4.10, 6.3.4.11), encoded by MBD2278633.1.
- Biotinyl-5-AMP + Apo-[carboxylase] ⇌ AMP + H+ + Holo-[carboxylase] in the cytosol. Biotinyl-5'-AMP:apo-[carboxylase] ligase (AMP-forming) (EC 6.3.4.10, 6.3.4.11, 6.3.4.15), encoded by MBD2278633.1.
- Pimeloyl-CoA + L-Alanine + H+ → 8-Amino-7-oxononanoate + CoA + CO2 in the cytosol. 6-Carboxyhexanoyl-CoA:L-alanine C-carboxyhexanoyltransferase (decarboxylating) (EC 2.3.1.47), encoded by MBD2278289.1.
- S-Adenosyl-L-methionine + 8-Amino-7-oxononanoate → 7-8-Diaminononanoate + S-Adenosyl-4-methylthio-2-oxobutanoate in the cytosol. S-Adenosyl-L-methionine:8-amino-7-oxononanoate aminotransferase (EC 2.6.1.62), no gene assigned.
- 7-8-Diaminononanoate + ATP + CO2 → Dethiobiotin + ADP + Phosphate + 3 H+ in the cytosol. 7,8-Diaminononanoate:carbon-dioxide cyclo-ligase (EC 6.3.3.3), encoded by MBD2280822.1 or MBD2279656.1.
- H2O + O-[S-(6-methoxycarbonylhexanoyl)pantetheine-4'-phosphoryl]-L-serine(1-) residue → Methanol + 7-Hydroxy-7-oxoheptanoyl-[acyl-carrier protein] in the cytosol. pimelyl-[acyl-carrier protein] methyl ester hydrolase (EC 3.1.1.85), no gene assigned.
- 7-Hydroxy-7-oxoheptanoyl-[acyl-carrier protein] + L-Alanine + H+ → CO2 + 8-Amino-7-oxononanoate + ACP in the cytosol. RXN-11484 (EC 2.3.1.47), encoded by MBD2278289.1.

Genes: MBD2278633.1, MBD2280822.1, MBD2279656.1, MBD2278289.1